One subsystem of 1798542.0 (lanl/friendlyNets), a genome-scale metabolic model of Candidatus Kerfeldbacteria bacterium RIFCSPHIGHO2_12_FULL_48_17: 3 reactions and 1 gene.
The model file names no subsystems; reactions are grouped by the subsystem or pathway that their identifiers have in BiGG, VMH, KEGG or MetaCyc, so a group may be only a fragment of its pathway.

- [L-4-(L-arginin-2-N-yl)aspartate]3 + ATP + L-Aspartate ⇌ cyanophycin primer-L-aspartate + ADP + Phosphate + H+ in the cytosol. rxn46365_c0 (EC 6.3.2.29), encoded by OGY82346.1.
- L-Arginine + ATP + cyanophycin primer-L-aspartate ⇌ ADP + Phosphate + [L-4-(L-arginin-2-N-yl)aspartic acid]n in the cytosol. rxn46344_c0 (EC 6.3.2.30), encoded by OGY82346.1.
- [L-4-(L-arginin-2-N-yl)aspartic acid]n + ATP + L-Aspartate ⇌ Cyanophycin-aspartate + ADP + Phosphate in the cytosol. CphA (ambiguous) (EC 6.3.2.29), encoded by OGY82346.1.

Subsystem: cyanophycin metabolism